Path2Models BMID000000142082: Glycolysis / Gluconeogenesis
Organism: Nocardia brasiliensis ATCC 700358
39 reactions and 59 genes.
The model assigns no subsystems; reactions are grouped by the KEGG pathway of their KEGG reaction, so a group may be only a fragment of its pathway. Arrows are two-way because the pipeline did not curate directions.

1. D-fructose-1,6-bisphosphate D-glyceraldehyde-3-phosphate-lyase (glycerone-phosphate-forming) (MNXR2184_i), EC 4.1.2.13
   D-fructofuranose 1,6-bisphosphate(4-) ⇌ D-glyceraldehyde 3-phosphate + glycerone phosphate  (intracellular)
   Genes: O3I_039385 or O3I_040160
   KEGG R01068, R01070

2. D-glyceraldehyde-3-phosphate:NAD+ oxidoreductase (phosphorylating) (MNXR2549_i), EC 1.2.1.12, 1.2.1.13, 1.2.1.59
   H(+) + NADH(2-) + 3-phosphonato-D-glyceroyl phosphate(4-) ⇌ D-glyceraldehyde 3-phosphate + NAD(+) + phosphate  (intracellular)
   Genes: O3I_028060
   KEGG R01061

3. D-glyceraldehyde-3-phosphate aldose-ketose-isomerase (MNXR5115_i), EC 5.3.1.1
   glycerone phosphate ⇌ D-glyceraldehyde 3-phosphate  (intracellular)
   Genes: O3I_028050
   KEGG R01015

4. D-glyceraldehyde-3-phosphate:NADP+ oxidoreductase (phosphorylating) (MNXR2550_i), EC 1.2.1.13, 1.2.1.59
   H(+) + 3-phosphonato-D-glyceroyl phosphate(4-) + NADPH ⇌ NADP(+) + D-glyceraldehyde 3-phosphate + phosphate  (intracellular)
   Genes: O3I_028060
   KEGG R01063

5. Ethanol:NADP+ oxidoreductase (MNXR649_i), EC 1.1.1.1, 1.1.1.184, 1.1.1.191, 1.1.1.2, 1.1.1.21, 1.1.1.215, 1.1.1.263, 1.1.1.265, 1.1.1.283, 1.1.1.71, 1.1.1.72, 1.1.1.79, 1.1.1.91
   H(+) + NADPH + acetaldehyde ⇌ ethanol + NADP(+)  (intracellular)
   Genes: O3I_010385 or O3I_017640 or O3I_034330
   KEGG R00746

6. ethanol:NAD+ oxidoreductase (MNXR648_i), EC 1.1.1.1, 1.1.1.6, 1.1.1.71, 1.1.1.78
   H(+) + NADH(2-) + acetaldehyde ⇌ ethanol + NAD(+)  (intracellular)
   Genes: O3I_010385 or O3I_017640 or O3I_034330
   KEGG R00754

7. ethanol:cytochrome c oxidoreductase (MNXR59803_i), EC 1.1.2.8
   2 H(+) + 2 ferrocytochrome c + acetaldehyde ⇌ 2 ferricytochrome c + ethanol  (intracellular)
   Genes: O3I_010385 or O3I_017640 or O3I_034330
   KEGG R05198

8. ethanol:cytochrome c oxidoreductase (MNXR61040_i), EC 1.1.2.7
   2 H(+) + 2 a reduced cytochrome cL + acetaldehyde ⇌ ethanol + 2 Cytochrome cL  (intracellular)
   Genes: O3I_010385 or O3I_017640 or O3I_034330
   KEGG R09127

9. enzyme N6-(dihydrolipoyl)lysine:NAD+ oxidoreductase (MNXR60456_i), EC 1.8.1.4
   H(+) + NADH(2-) + Enzyme N6-(lipoyl)lysine ⇌ dihydrolipoylprotein + NAD(+)  (intracellular)
   Genes: O3I_005490 or O3I_019205 or O3I_037780 or O3I_039495 or O3I_011310 or O3I_028530 or O3I_028535 or O3I_027940 or O3I_005965 or O3I_005970 or O3I_005975 or O3I_010885 or O3I_015925 or O3I_019190 or O3I_019195 or O3I_019200
   KEGG R07618

10. acetyl-CoA:enzyme N6-(dihydrolipoyl)lysine S-acetyltransferase (MNXR15075_i), EC 2.3.1.12
   dihydrolipoylprotein + acetyl-CoA(4-) ⇌ CoA + [Dihydrolipoyllysine-residue acetyltransferase] S-acetyldihydrolipoyllysine  (intracellular)
   Genes: O3I_005965 or O3I_019190 or O3I_005490 or O3I_005970 or O3I_005975 or O3I_010885 or O3I_015925 or O3I_019195 or O3I_019200 or O3I_019205 or O3I_037780 or O3I_039495
   KEGG R02569

11. R03270 (MNXR59470_i), EC 1.2.4.1
   H(+) + [Dihydrolipoyllysine-residue acetyltransferase] S-acetyldihydrolipoyllysine + Thiamine diphosphate ⇌ 2-Hydroxyethyl-ThPP + Enzyme N6-(lipoyl)lysine  (intracellular)
   Genes: O3I_005970 or O3I_005975 or O3I_010885 or O3I_015925 or O3I_019195 or O3I_019200 or O3I_005490 or O3I_005965 or O3I_019190 or O3I_019205 or O3I_037780 or O3I_039495
   KEGG R03270

12. pyruvate:thiamin diphosphate acetaldehydetransferase (decarboxylating) (MNXR59103_i), EC 1.2.4.1, 2.2.1.6, 4.1.1.1
   H(+) + H(+) + pyruvate + Thiamine diphosphate ⇌ CO(2) + 2-Hydroxyethyl-ThPP  (intracellular)
   Genes: O3I_005970 or O3I_005975 or O3I_010885 or O3I_015925 or O3I_019195 or O3I_019200 or O3I_014275 or O3I_031910 or O3I_031915 or O3I_041035 or O3I_005490 or O3I_005965 or O3I_019190 or O3I_019205 or O3I_037780 or O3I_039495
   KEGG R00014

13. GTP:oxaloacetate carboxy-lyase (adding GTP;phosphoenolpyruvate-forming) (MNXR55831_i), EC 4.1.1.32
   H(+) + oxaloacetate + GTP ⇌ CO(2) + GDP(2-) + phosphoenolpyruvate  (intracellular)
   Genes: O3I_018000 or O3I_040785 or O3I_013180
   KEGG R00431

14. ITP:oxaloacetate carboxy-lyase (adding ITP; phosphoenolpyruvate-forming) (MNXR57656_i), EC 4.1.1.32, 4.1.1.49
   H(+) + CO(2) + phosphoenolpyruvate + IDP ⇌ ITP(3-) + oxaloacetate  (intracellular)
   Genes: O3I_018000 or O3I_040785 or O3I_013180
   KEGG R00726

15. ATP:oxaloacetate carboxy-lyase (transphosphorylating;phosphoenolpyruvate-forming) (MNXR4383_i), EC 4.1.1.49
   CO(2) + ADP + phosphoenolpyruvate ⇌ ATP + oxaloacetate  (intracellular)
   Genes: O3I_013180 or O3I_018000 or O3I_040785
   KEGG R00341

16. pyruvate:ferredoxin 2-oxidoreductase (CoA-acetylating) (MNXR56605_i), EC 1.2.7.-, 1.2.7.1
   H(+) + CO(2) + reduced ferredoxin + acetyl-CoA(4-) ⇌ CoA + oxidized ferredoxin + pyruvate  (intracellular)
   Genes: O3I_005490 or O3I_005965 or O3I_005970 or O3I_005975 or O3I_010885 or O3I_015925 or O3I_019190 or O3I_019195 or O3I_019200 or O3I_019205 or O3I_037780 or O3I_039495
   KEGG R01196

17. ATP:pyruvate 2-O-phosphotransferase (MNXR4545_i), EC 2.7.1.40
   pyruvate + ATP ⇌ H(+) + ADP + phosphoenolpyruvate  (intracellular)
   Genes: O3I_012450 or O3I_009025 or O3I_009070 or O3I_015150 or O3I_018080 or O3I_027875
   KEGG R00200

18. 2-phospho-D-glycerate hydro-lyase (phosphoenolpyruvate-forming) (MNXR1898_i), EC 4.2.1.11
   H2O + phosphoenolpyruvate ⇌ 2-phospho-D-glycerate  (intracellular)
   Genes: O3I_036860
   KEGG R00658

19. 2-Phospho-D-glycerate 2,3-phosphomutase (MNXR4195_i), EC 5.4.2.1, 5.4.2.4
   3-phospho-D-glycerate ⇌ 2-phospho-D-glycerate  (intracellular)
   Genes: O3I_000285 or O3I_000470 or O3I_009280 or O3I_011020 or O3I_034915 or O3I_035570 or O3I_038950
   KEGG R01518

20. (S)-Lactate:NAD+ oxidoreductase (MNXR3215_i), EC 1.1.1.27
   H(+) + NADH(2-) + pyruvate ⇌ (S)-lactate + NAD(+)  (intracellular)
   Genes: O3I_017490
   KEGG R00703

21. ATP:D-fructose-6-phosphate 1-phosphotransferase (MNXR39694_i), EC 2.7.1.11
   H(+) + D-fructofuranose 1,6-bisphosphate(4-) + ADP ⇌ ATP + beta-D-fructofuranose 6-phosphate(2-)  (intracellular)
   Genes: O3I_018015 or O3I_031965 or O3I_036235
   KEGG R00756, R04779

22. D-Fructose-1,6-bisphosphate 1-phosphohydrolase (MNXR39683_i), EC 3.1.3.11
   H2O + D-fructofuranose 1,6-bisphosphate(4-) ⇌ beta-D-fructofuranose 6-phosphate(2-) + phosphate  (intracellular)
   Genes: O3I_036235 or O3I_018015 or O3I_031965
   KEGG R00762, R04780

23. alpha-D-Glucose 6-phosphate ketol-isomerase (MNXR35757_i), EC 5.3.1.9
   beta-D-fructofuranose 6-phosphate(2-) ⇌ alpha-D-glucose 6-phosphate(2-)  (intracellular)
   Genes: O3I_037720
   KEGG R02740

24. alpha-D-Glucose 1-phosphate 1,6-phosphomutase (MNXR34277_i), EC 5.4.2.10, 5.4.2.2, 5.4.2.5, 5.4.2.6, 5.4.2.8
   alpha-D-glucose 6-phosphate(2-) ⇌ alpha-D-glucose 1-phosphate(2-)  (intracellular)
   Genes: O3I_033825
   KEGG R00959

25. alpha-D-Glucose 6-phosphate ketol-isomerase (MNXR6501_i), EC 5.1.3.15, 5.3.1.9
   alpha-D-glucose 6-phosphate(2-) ⇌ beta-D-glucose 6-phosphate(2-)  (intracellular)
   Genes: O3I_037720
   KEGG R02739

26. D-glucose-6-phosphate aldose-ketose-isomerase (MNXR31472_i), EC 5.3.1.9
   beta-D-fructofuranose 6-phosphate(2-) ⇌ beta-D-glucose 6-phosphate(2-)  (intracellular)
   Genes: O3I_037720
   KEGG R00771, R03321

27. ATP:beta-D-glucose 6-phosphotransferase (MNXR5673_i), EC 2.7.1.1, 2.7.1.2
   H(+) + beta-D-glucose 6-phosphate(2-) + ADP ⇌ beta-D-glucose + ATP  (intracellular)
   Genes: O3I_011425 or O3I_038955 or O3I_039370 or O3I_029480
   KEGG R01600

28. Polyphosphate:D-glucose 6-phosphotransferase (MNXR14975_i), EC 2.7.1.63
   beta-D-glucose + an oligophosphate ⇌ an oligophosphate + beta-D-glucose 6-phosphate(2-)  (intracellular)
   Genes: O3I_029480 or O3I_011425 or O3I_038955 or O3I_039370
   KEGG R02187

29. Polyphosphate:D-glucose 6-phosphotransferase (MNXR14977_i), EC 2.7.1.63
   an oligophosphate + alpha-D-glucose ⇌ an oligophosphate + alpha-D-glucose 6-phosphate(2-)  (intracellular)
   Genes: O3I_029480 or O3I_011425 or O3I_038955 or O3I_039370
   KEGG R02189

30. ATP:alpha-D-glucose 6-phosphotransferase (MNXR14890_i), EC 2.7.1.1, 2.7.1.2
   H(+) + alpha-D-glucose 6-phosphate(2-) + ADP ⇌ ATP + alpha-D-glucose  (intracellular)
   Genes: O3I_011425 or O3I_038955 or O3I_039370 or O3I_029480
   KEGG R01786

31. alpha-D-Glucose 6-phosphate phosphohydrolase (MNXR14892_i), EC 3.1.3.9
   H2O + alpha-D-glucose 6-phosphate(2-) ⇌ phosphate + alpha-D-glucose  (intracellular)
   Genes: O3I_011425 or O3I_029480 or O3I_038955 or O3I_039370
   KEGG R01788

32. ADP:D-glucose 6-phosphotransferase (MNXR18584_i), EC 2.7.1.147
   H(+) + AMP + alpha-D-glucose 6-phosphate(2-) ⇌ ADP + alpha-D-glucose  (intracellular)
   Genes: O3I_011425 or O3I_029480 or O3I_038955 or O3I_039370
   KEGG R09085

33. Arbutin 6-phosphate glucohydrolase (MNXR15930_i), EC 3.2.1.86
   H2O + arbutin 6-phosphate ⇌ hydroquinone + beta-D-glucose 6-phosphate(2-)  (intracellular)
   Genes: O3I_014495
   KEGG R05133

34. Salicin 6-phosphate glucohydrolase (MNXR54928_i), EC 3.2.1.86
   H2O + salicin-6-phosphate ⇌ salicyl alcohol + beta-D-glucose 6-phosphate(2-)  (intracellular)
   Genes: O3I_014495
   KEGG R05134

35. ADP:D-glucose 6-phosphotransferase (MNXR18585_i), EC 2.7.1.147
   H(+) + AMP + beta-D-glucose 6-phosphate(2-) ⇌ beta-D-glucose + ADP  (intracellular)
   Genes: O3I_011425 or O3I_029480 or O3I_038955 or O3I_039370
   KEGG R09086

36. ADP:D-fructose-6-phosphate 1-phosphotransferase (MNXR39702_i), EC 2.7.1.146
   H(+) + AMP + D-fructofuranose 1,6-bisphosphate(4-) ⇌ ADP + beta-D-fructofuranose 6-phosphate(2-)  (intracellular)
   Genes: O3I_018015 or O3I_031965 or O3I_036235
   KEGG R05805, R09084

37. ATP:3-phospho-D-glycerate 1-phosphotransferase (MNXR4189_i), EC 2.7.2.3
   3-phosphonato-D-glyceroyl phosphate(4-) + ADP ⇌ 3-phospho-D-glycerate + ATP  (intracellular)
   Genes: O3I_028055
   KEGG R01512

38. Acetate:CoA ligase (AMP-forming) (MNXR453_i), EC 6.2.1.1
   diphosphate(3-) + AMP + acetyl-CoA(4-) ⇌ CoA + acetate + ATP  (intracellular)
   Genes: O3I_001830 or O3I_011910 or O3I_031205
   KEGG R00235

39. Acetate:CoA ligase (ADP-forming) (MNXR9724_i), EC 6.2.1.13
   CoA + acetate + ATP ⇌ acetyl-CoA(4-) + ADP + phosphate  (intracellular)
   Genes: O3I_001830 or O3I_011910 or O3I_031205
   KEGG R00229